EMBL GEMs Kluyvera cryocrescens NBRC 102467: Nucleotide Salvage Pathway
Organism: Kluyvera cryocrescens NBRC 102467
131 reactions and 87 genes.
The model file names no subsystems; reactions are grouped by the subsystem or pathway that their identifiers have in BiGG, VMH, KEGG or MetaCyc, so a group may be only a fragment of its pathway.

reaction | equation | compartment | EC | gene rule | PMID
23PDE2pp: 2',3'-cyclic-nucleotide phosphodiesterase (UMP) (periplasm) | 2',3'-Cyclic UMP + H2O => 3'-UMP + H+ | periplasm | 3.1.4.16 | WP_061284214.1 | -
3NTD2pp: 3'-nucleotidase (UMP) (periplasm) | 3'-UMP + H2O => Phosphate + Uridine | periplasm | 3.1.3.6 | WP_061284214.1 | -
23PDE4pp: 2',3'-cyclic-nucleotide phosphodiesterase (CMP) (periplasm) | 2',3'-Cyclic CMP + H2O => 3'-cmp + H+ | periplasm | 3.1.4.16 | WP_061284214.1 | -
3NTD4pp: 3'-nucleotidase (CMP) (periplasm) | 3'-cmp + H2O => Cytidine + Phosphate | periplasm | 3.1.3.6 | WP_061284214.1 | -
23PDE7pp: 2',3'-cyclic-nucleotide phosphodiesterase (AMP) (periplasm) | 2',3'-Cyclic AMP + H2O => 3'-AMP + H+ | periplasm | 3.1.4.16 | WP_061284214.1 | -
3NTD7pp: 3'-nucleotidase (AMP) (periplasm) | 3'-AMP + H2O => Adenosine + Phosphate | periplasm | 3.1.3.6 | WP_061284214.1 | -
23PDE9pp: 2',3'-cyclic-nucleotide phosphodiesterase (GMP) (periplasm) | 2',3'-Cyclic GMP + H2O => 3'-GMP + H+ | periplasm | 3.1.4.16 | WP_061284214.1 | -
3NTD9pp: 3'-nucleotidase (GMP) (periplasm) | 3'-GMP + H2O => Guanosine + Phosphate | periplasm | 3.1.3.6 | WP_061284214.1 | -
ADK1: Adenylate kinase | AMP + ATP <=> 2 ADP | cytosol | 2.7.4.3 | adk | -
ADK3: Adentylate kinase (GTP) | AMP + GTP <=> ADP + GDP | cytosol | 2.7.4.4 | adk | -
ADNCYC: Adenylate cyclase | ATP => CAMP + Diphosphate | cytosol | 4.6.1.1 | cyaA | -
PDE1: 3',5'-cyclic-nucleotide phosphodiesterase | CAMP + H2O => AMP + H+ | cytosol | 3.1.4.53 | KCR01S_RS23515 or KCR01S_RS02805 or KCR01S_RS02970 or cpdA | -
ADPRDP: ADPribose diphosphatase | ADPribose + H2O => AMP + 2 H+ + Alpha-D-Ribose 5-phosphate | cytosol | 3.6.1.13 | nudE or nudF or KCR01S_RS18545 | -
AMPN: AMP nucleosidase | AMP + H2O => Adenine + Alpha-D-Ribose 5-phosphate | cytosol | 3.2.2.4 | KCR01S_RS00875 | -
ADD: Adenine deaminase | Adenine + H+ + H2O => Hypoxanthine + Ammonium | cytosol | 3.5.4.2 | KCR01S_RS01415 or KCR01S_RS08795 | -
HXPRT: Hypoxanthine phosphoribosyltransferase (Hypoxanthine) | Hypoxanthine + 5-Phospho-alpha-D-ribose 1-diphosphate => IMP + Diphosphate | cytosol | 2.4.2.8 | hpt or gpt or KCR01S_RS15025 | -
NTD11: 5'-nucleotidase (IMP) | H2O + IMP => Inosine + Phosphate | cytosol | 3.1.3.5 | ushA or surE | -
INSH: Inosine hydrolase | H2O + Inosine => Hypoxanthine + D-Ribose | cytosol | 3.2.2.8 | rihC | -
PUNP5: Purine-nucleoside phosphorylase (Inosine) | Inosine + Phosphate <=> Hypoxanthine + Alpha-D-Ribose 1-phosphate | cytosol | 2.4.2.15 | deoD or xapA | -
PUNP6: Purine-nucleoside phosphorylase (Deoxyinosine) | Deoxyinosine + Phosphate <=> 2-Deoxy-D-ribose 1-phosphate + Hypoxanthine | cytosol | 2.4.2.4 | deoD or xapA | -
DURIPP: Deoxyuridine phosphorylase | Deoxyuridine + Phosphate <=> 2-Deoxy-D-ribose 1-phosphate + Uracil | cytosol | 2.4.2.4 | deoD or deoA | -
PUNP2: Purine-nucleoside phosphorylase (Deoxyadenosine) | Deoxyadenosine + Phosphate <=> 2-Deoxy-D-ribose 1-phosphate + Adenine | cytosol | 2.4.2.1 | deoD or xapA | -
PUNP4: Purine-nucleoside phosphorylase (Deoxyguanosine) | Deoxyguanosine + Phosphate <=> 2-Deoxy-D-ribose 1-phosphate + Guanine | cytosol | 2.4.2.4 | deoD or xapA | -
TMDPP: Thymidine phosphorylase | Phosphate + Thymidine <=> 2-Deoxy-D-ribose 1-phosphate + Thymine | cytosol | 2.4.2.4 | deoA | -
GUAPRT: Guanine phosphoribosyltransferase | Guanine + 5-Phospho-alpha-D-ribose 1-diphosphate => GMP + Diphosphate | cytosol | 2.4.2.8 | hpt or gpt or KCR01S_RS15025 | -
GK1: Guanylate kinase (GMP:ATP) | ATP + GMP <=> ADP + GDP | cytosol | 2.7.4.8 | gmk | -
NTD9: 5'-nucleotidase (GMP) | GMP + H2O => Guanosine + Phosphate | cytosol | 3.1.3.5 | ushA or KCR01S_RS10185 or surE | -
GSNK: Guanosine kinase | ATP + Guanosine => ADP + GMP + H+ | cytosol | 2.7.1.73 | KCR01S_RS08335 | -
PUNP3: Purine-nucleoside phosphorylase (Guanosine) | Guanosine + Phosphate <=> Guanine + Alpha-D-Ribose 1-phosphate | cytosol | 2.4.2.15 | deoD or xapA | -
PUNP1: Purine-nucleoside phosphorylase (Adenosine) | Adenosine + Phosphate <=> Adenine + Alpha-D-Ribose 1-phosphate | cytosol | 2.4.2.1 | deoD or xapA | -
ADPT: Adenine phosphoribosyltransferase | Adenine + 5-Phospho-alpha-D-ribose 1-diphosphate => AMP + Diphosphate | cytosol | 2.4.2.8 | apt | -
PUNP7: Purine-nucleoside phosphorylase (Xanthosine) | Phosphate + Xanthosine <=> Alpha-D-Ribose 1-phosphate + Xanthine | cytosol | 2.4.2.1 | deoD or xapA | -
PYNP2r: Pyrimidine-nucleoside phosphorylase (uracil) | Phosphate + Uridine <=> Alpha-D-Ribose 1-phosphate + Uracil | cytosol | 2.4.2.3 | udp | -
DURADx: Dihydrouracil dehydrogenase (NAD) | 5,6-dihydrouracil + NAD+ <=> H+ + NADH + Uracil | cytosol | 1.3.1.1 | KCR01S_RS01605 and preA | -
UPPRT: Uracil phosphoribosyltransferase | 5-Phospho-alpha-D-ribose 1-diphosphate + Uracil => Diphosphate + UMP | cytosol | 2.4.2.9 | upp | -
NTD2: 5'-nucleotidase (UMP) | H2O + UMP => Phosphate + Uridine | cytosol | 3.1.3.5 | ushA or KCR01S_RS10185 or yjjG or surE or yigB | -
URIK2: Uridine kinase (GTP:Uridine) | GTP + Uridine => GDP + H+ + UMP | cytosol | 2.7.1.48 | udk | -
UMPK: UMP kinase | ATP + UMP <=> ADP + UDP | cytosol | 2.7.4.4 | cmk or pyrH | -
XPPT: Xanthine phosphoribosyltransferase | 5-Phospho-alpha-D-ribose 1-diphosphate + Xanthine => Diphosphate + Xanthosine 5'-phosphate | cytosol | 2.4.2.8 | gpt | -
NTD10: 5'-nucleotidase (XMP) | H2O + Xanthosine 5'-phosphate => Phosphate + Xanthosine | cytosol | 3.1.3.5 | ushA or KCR01S_RS10185 or surE | -
XTSNH: Xanthosine hydrolase | H2O + Xanthosine => D-Ribose + Xanthine | cytosol | 3.2.2.1 | rihC | -
INSK: Insosine kinase | ATP + Inosine => ADP + H+ + IMP | cytosol | 2.7.1.73 | KCR01S_RS08335 | -
AP4AS: Ap4A synthetase | 2 ATP + H+ => P1,P4-Bis(5'-adenosyl) tetraphosphate + Diphosphate | cytosol | 2.7.7 | lysS | -
AP4AH: Ap4A hydrolase | P1,P4-Bis(5'-adenosyl) tetraphosphate + H2O => 2 ADP + 2 H+ | cytosol | 3.6.1.41 | apaH | -
ATPHs: ATP amine hydrolysis (spontaneous) | ATP + H+ + H2O => ITP + Ammonium | cytosol | 3.5.4.18 | none (spontaneous) | -
ADK4: Adentylate kinase (ITP) | AMP + ITP <=> ADP + IDP | cytosol | - | adk | -
NTP10: Nucleoside-triphosphatase (ITP) | H2O + ITP => H+ + IDP + Phosphate | cytosol | 3.6.1.5 | yjjX or WP_061284277.1 | -
NTPP9: Nucleoside triphosphate pyrophosphorylase (itp) | H2O + ITP => H+ + IMP + Diphosphate | cytosol | 3.6.1.8 | KCR01S_RS13430 | -
CSND: Cytosine deaminase | Cytosine + H+ + H2O => Ammonium + Uracil | cytosol | 3.5.4.1 | KCR01S_RS21245 or WP_082767959.1 | -
CYTK1: Cytidylate kinase (CMP) | ATP + CMP <=> ADP + CDP | cytosol | 2.7.4.25 | cmk | -
NDPK3: Nucleoside-diphosphate kinase (ATP:CDP) | ATP + CDP <=> ADP + CTP | cytosol | 2.7.4.6 | ndk or adk | -
NTP5: Nucleoside-triphosphatase (CTP) | CTP + H2O => CDP + H+ + Phosphate | cytosol | 3.6.1.5 | WP_061284277.1 | -
RNDR3: Ribonucleoside-diphosphate reductase (CDP) | CDP + Reduced thioredoxin => DCDP + H2O + Oxidized thioredoxin | cytosol | 1.17.4.1 | trxA or (nrdA and nrdB) or (trxA and nrdA and nrdB) or (trxC and nrdA and nrdB) | -
CYTK2: Cytidylate kinase (dCMP) | ATP + DCMP <=> ADP + DCDP | cytosol | 2.7.4.25 | cmk | -
NDPK7: Nucleoside-diphosphate kinase (ATP:dCDP) | ATP + DCDP <=> ADP + DCTP | cytosol | 2.7.4.6 | ndk or adk | -
DCTPD: DCTP deaminase | DCTP + H+ + H2O => DUTP + Ammonium | cytosol | 3.5.4.13 | dcd | -
DUTPDP: DUTP diphosphatase | DUTP + H2O => DUMP + H+ + Diphosphate | cytosol | 3.6.1.23 | dut or nudI | -
NTD1: 5'-nucleotidase (dUMP) | DUMP + H2O => Deoxyuridine + Phosphate | cytosol | 3.1.3.89 | ushA or KCR01S_RS10185 or yjjG or surE or yigB or yfbR | -
DURIK1: Deoxyuridine kinase (ATP:Deoxyuridine) | ATP + Deoxyuridine => ADP + DUMP + H+ | cytosol | 2.7.1.21 | tdk | -
TMDS: Thymidylate synthase | DUMP + 5,10-Methylenetetrahydrofolate => 7,8-Dihydrofolate + DTMP | cytosol | 2.1.1.45 | KCR01S_RS07815 or thyA | -
DTMPK: DTMP kinase | ATP + DTMP <=> ADP + DTDP | cytosol | 2.7.4.9 | tmk | -
NDPK4: Nucleoside-diphosphate kinase (ATP:dTDP) | ATP + DTDP <=> ADP + DTTP | cytosol | 2.7.4.6 | ndk or adk | -
NTPP7: Nucleoside triphosphate pyrophosphorylase (dttp) | DTTP + H2O => DTMP + H+ + Diphosphate | cytosol | 3.6.1.19 | mazG or nudI | -
NTD5: 5'-nucleotidase (dTMP) | DTMP + H2O => Phosphate + Thymidine | cytosol | 3.1.3.89 | ushA or KCR01S_RS10185 or yjjG or surE or yigB or yfbR | -
TMDK1: Thymidine kinase (ATP:thymidine) | ATP + Thymidine => ADP + DTMP + H+ | cytosol | 2.7.1.21 | tdk | -
URIDK2r: Uridylate kinase (dUMP) | ATP + DUMP <=> ADP + DUDP | cytosol | 2.7.4.9 | pyrH | -
NDPK6: Nucleoside-diphosphate kinase (ATP:dUDP) | ATP + DUDP <=> ADP + DUTP | cytosol | 2.7.4.6 | ndk or adk | -
NTPP3: Nucleoside triphosphate pyrophosphorylase (dctp) | DCTP + H2O => DCMP + H+ + Diphosphate | cytosol | 3.6.1.65 | mazG or nudI or KCR01S_RS20355 | -
NTD3: 5'-nucleotidase (dCMP) | DCMP + H2O => Deoxycytidine + Phosphate | cytosol | 3.1.3.89 | ushA or KCR01S_RS10185 or surE or yfbR | -
DCYTD: Deoxycytidine deaminase | Deoxycytidine + H+ + H2O => Deoxyuridine + Ammonium | cytosol | 3.5.4.5 | cdd | -
NTPP4: Nucleoside triphosphate pyrophosphorylase (ctp) | CTP + H2O => CMP + H+ + Diphosphate | cytosol | 3.6.1.8 | mazG or KCR01S_RS20355 | -
RNTR3: Ribonucleoside triphosphate reductase  CTP | CTP + Reduced thioredoxin => DCTP + H2O + Oxidized thioredoxin | cytosol | 1.17.4.2 | KCR01S_RS05505 or nrdD | -
RNTR3c: Ribonucleoside-triphosphate reductase (CTP) (flavodoxin) | CTP + Flavodoxin (reduced) - obsolete => DCTP + H2O + Flavodoxin (oxidized) - obsolete | cytosol | - | (fldB and nrdD) or (nrdD and WP_072277157.1) or (fpr and fldB and nrdD and nrdG) or (fpr and nrdD and nrdG and WP_072277157.1) | -
RNTR3c2: Ribonucleoside-triphosphate reductase (CTP) (flavodoxin) | CTP + 2 Flavodoxin reduced + 2 H+ => DCTP + 2 Flavodoxin semi oxidized + H2O | cytosol | - | (fldB and nrdD) or (nrdD and WP_072277157.1) or (fpr and fldB and nrdD and nrdG) or (fpr and nrdD and nrdG and WP_072277157.1) | -
DGUNC: Diguanylate cyclase | 2 GTP => 2 Diphosphate + Cyclic diguanosine monophosphate | cytosol | - | dgcQ or pdeR or KCR01S_RS02535 or KCR01S_RS04765 or dgcJ or KCR01S_RS09060 or ftsQ or KCR01S_RS12500 or KCR01S_RS17595 or KCR01S_RS17600 or KCR01S_RS18840 or zraR or KCR01S_RS19995 or dgcN or KCR01S_RS21415 | -
GTPHs: GTP amine hydrolysis (spontaneous) | GTP + H+ + H2O => Ammonium + XTP | cytosol | - | none (spontaneous) | -
NTPP11: Nucleoside triphosphate pyrophosphorylase (xtp) | H2O + XTP => H+ + Diphosphate + Xanthosine 5'-phosphate | cytosol | 3.6.1.66 | KCR01S_RS13430 | -
LDGUNPD: Linear diguanylate phosphodiesterase | H2O + 5-Phosphoguanylyl(3->5)guanosine => 2 GMP + H+ | cytosol | - | - | -
MSAR: Malonic semialdehyde reductase | H+ + Malonate semialdehyde + NADPH => 3-Hydroxypropanoate + NADP+ | cytosol | 1.1.1.298 | ydfG | -
NDPK1: Nucleoside-diphosphate kinase (ATP:GDP) | ATP + GDP <=> ADP + GTP | cytosol | 2.7.4.6 | ndk or adk | -
NDPK2: Nucleoside-diphosphate kinase (ATP:UDP) | ATP + UDP <=> ADP + UTP | cytosol | 2.7.4.6 | ndk or adk | -
NTPP8: Nucleoside triphosphate pyrophosphorylase (utp) | H2O + UTP => H+ + Diphosphate + UMP | cytosol | 3.6.1.8 | mazG | -
RNTR4: Ribonucleoside triphosphate reductase  UTP | Reduced thioredoxin + UTP => DUTP + H2O + Oxidized thioredoxin | cytosol | 1.17.4.2 | KCR01S_RS05505 or nrdD | -
RNTR4c: Ribonucleoside-triphosphate reductase (UTP) (flavodoxin) | UTP + Flavodoxin (reduced) - obsolete => DUTP + H2O + Flavodoxin (oxidized) - obsolete | cytosol | - | (fldB and nrdD) or (nrdD and WP_072277157.1) or (fpr and fldB and nrdD and nrdG) or (fpr and nrdD and nrdG and WP_072277157.1) | -
RNTR4c2: Ribonucleoside-triphosphate reductase (UTP) (flavodoxin) | 2 Flavodoxin reduced + 2 H+ + UTP => DUTP + 2 Flavodoxin semi oxidized + H2O | cytosol | - | (fldB and nrdD) or (nrdD and WP_072277157.1) or (fpr and fldB and nrdD and nrdG) or (fpr and nrdD and nrdG and WP_072277157.1) | -
NNATr: Nicotinate-nucleotide adenylyltransferase | ATP + H+ + Nicotinate D-ribonucleotide <=> Deamino-NAD+ + Diphosphate | cytosol | 2.7.7.18 | nadD | -
NTD10pp: 5'-nucleotidase (XMP) | H2O + Xanthosine 5'-phosphate => Phosphate + Xanthosine | periplasm | 3.1.3.5 | ushA or aphA | -
NTD11pp: 5'-nucleotidase (IMP) | H2O + IMP => Inosine + Phosphate | periplasm | 3.1.3.5 | ushA or aphA | -
NTD12pp: 5'-nucleotidase (dIMP) (periplasm) | DIMP + H2O => Deoxyinosine + Phosphate | periplasm | - | ushA or aphA | -
NTD1pp: 5'-nucleotidase (dUMP) | DUMP + H2O => Deoxyuridine + Phosphate | periplasm | 3.1.3.89 | ushA or aphA | -
NTD2pp: 5'-nucleotidase (UMP) | H2O + UMP => Phosphate + Uridine | periplasm | 3.1.3.5 | ushA or aphA | -
NTD3pp: 5'-nucleotidase (dCMP) | DCMP + H2O => Deoxycytidine + Phosphate | periplasm | 3.1.3.89 | ushA or aphA | -
NTD4: 5'-nucleotidase (CMP) | CMP + H2O => Cytidine + Phosphate | cytosol | 3.1.3.91 | surE or ushA or KCR01S_RS10185 or surE | -
CYTD: Cytidine deaminase | Cytidine + H+ + H2O => Ammonium + Uridine | cytosol | 3.5.4.5 | cdd | -
CYTDK2: Cytidine kinase (GTP) | Cytidine + GTP => CMP + GDP + H+ | cytosol | 2.7.1.48 | udk | -
NTD4pp: 5'-nucleotidase (CMP) | CMP + H2O => Cytidine + Phosphate | periplasm | 3.1.3.91 | ushA or aphA | -
NTD5pp: 5'-nucleotidase (dTMP) | DTMP + H2O => Phosphate + Thymidine | periplasm | 3.1.3.89 | ushA or aphA | -
NTD6pp: 5'-nucleotidase (dAMP) | DAMP + H2O => Deoxyadenosine + Phosphate | periplasm | 3.1.3.89 | ushA or aphA | -
NTD7: 5'-nucleotidase (AMP) | AMP + H2O => Adenosine + Phosphate | cytosol | 3.1.3.5 | surE or ushA or KCR01S_RS10185 or surE | -
ADA: Adenosine deaminase | Adenosine + H+ + H2O => Inosine + Ammonium | cytosol | 3.5.4.4 | add | -
ADNK1: Adenosine kinase | Adenosine + ATP => ADP + AMP + H+ | cytosol | 2.7.1.74 | adk | -
NTD7pp: 5'-nucleotidase (AMP) | AMP + H2O => Adenosine + Phosphate | periplasm | 3.1.3.5 | ushA or aphA | -
NTD8pp: 5'-nucleotidase (dGMP) | DGMP + H2O => Deoxyguanosine + Phosphate | periplasm | 3.1.3.89 | ushA or aphA | -
NTD9pp: 5'-nucleotidase (GMP) | GMP + H2O => Guanosine + Phosphate | periplasm | 3.1.3.5 | ushA or aphA | -
NTP3: Nucleoside-triphosphatase (GTP) | GTP + H2O => GDP + H+ + Phosphate | cytosol | 3.6.5.6 | WP_061284277.1 | -
NTP3pp: Nucleoside-triphosphatase (GTP) (periplasm) | GTP + H2O => GDP + H+ + Phosphate | periplasm | 3.6.5.6 | - | -
NTPP2: Nucleoside triphosphate pyrophosphorylase (gtp) | GTP + H2O => GMP + H+ + Diphosphate | cytosol | 3.6.1.8 | mutT or mazG | -
NTPP6: Nucleoside triphosphate pyrophosphorylase (atp) | ATP + H2O => AMP + H+ + Diphosphate | cytosol | 3.6.1.8 | mazG | -
NTPTP2: Nucleoside triphosphate tripolyhydrolase | GTP + H2O => Guanosine + Inorganic triphosphate | cytosol | - | dgt | -
RNDR1: Ribonucleoside-diphosphate reductase (ADP) | ADP + Reduced thioredoxin => DADP + H2O + Oxidized thioredoxin | cytosol | 1.17.4.1 | trxA or (nrdA and nrdB) or (trxA and nrdA and nrdB) or (trxC and nrdA and nrdB) | -
DADK: Deoxyadenylate kinase | ATP + DAMP <=> ADP + DADP | cytosol | 2.7.4.3 | adk or KCR01S_RS17530 | -
NDPK8: Nucleoside-diphosphate kinase (ATP:dADP) | ATP + DADP <=> ADP + DATP | cytosol | 2.7.4.6 | ndk or adk | -
DATPHs: DATP amine hydrolysis (spontaneous) | DATP + H+ + H2O => DITP + Ammonium | cytosol | - | none (spontaneous) | -
NTPP10: Nucleoside triphosphate pyrophosphorylase (ditp) | DITP + H2O => DIMP + H+ + Diphosphate | cytosol | 3.6.1.66 | KCR01S_RS13430 | -
NTD12: 5'-nucleotidase (dIMP) | DIMP + H2O => Deoxyinosine + Phosphate | cytosol | - | surE or yfbR | -
NTPP5: Nucleoside triphosphate pyrophosphorylase (datp) | DATP + H2O => DAMP + H+ + Diphosphate | cytosol | 3.6.1.19 | mazG or nudB | -
NTD6: 5'-nucleotidase (dAMP) | DAMP + H2O => Deoxyadenosine + Phosphate | cytosol | 3.1.3.89 | ushA or KCR01S_RS10185 or surE or yfbR | -
DADA: Deoxyadenosine deaminase | Deoxyadenosine + H+ + H2O => Deoxyinosine + Ammonium | cytosol | 3.5.4.4 | add | -
RNDR2: Ribonucleoside-diphosphate reductase (GDP) | GDP + Reduced thioredoxin => DGDP + H2O + Oxidized thioredoxin | cytosol | 1.17.4.1 | trxA or (nrdA and nrdB) or (trxA and nrdA and nrdB) or (trxC and nrdA and nrdB) | -
DGK1: Deoxyguanylate kinase (dGMP:ATP) | ATP + DGMP <=> ADP + DGDP | cytosol | 2.7.4.8 | gmk | -
NDPK5: Nucleoside-diphosphate kinase (ATP:dGDP) | ATP + DGDP <=> ADP + DGTP | cytosol | 2.7.4.6 | ndk or adk | -
NTPP1: Nucleoside triphosphate pyrophosphorylase (dgtp) | DGTP + H2O => DGMP + H+ + Diphosphate | cytosol | 3.6.1.19 | mutT or mazG | -
NTD8: 5'-nucleotidase (dGMP) | DGMP + H2O => Deoxyguanosine + Phosphate | cytosol | 3.1.3.89 | ushA or KCR01S_RS10185 or surE or yfbR | -
NTPTP1: Nucleoside triphosphate tripolyhydrolase | DGTP + H2O => Deoxyguanosine + Inorganic triphosphate | cytosol | 3.1.5.1 | dgt | -
RNDR4: Ribonucleoside-diphosphate reductase (UDP) | Reduced thioredoxin + UDP => DUDP + H2O + Oxidized thioredoxin | cytosol | 1.17.4.1 | trxA or (nrdA and nrdB) or (trxA and nrdA and nrdB) or (trxC and nrdA and nrdB) | -
RNTR1: Ribonucleoside triphosphate reductase  ATP | ATP + Reduced thioredoxin => DATP + H2O + Oxidized thioredoxin | cytosol | 1.17.4.2 | KCR01S_RS05505 or nrdD | -
RNTR1c: Ribonucleoside-triphosphate reductase (ATP) (flavodoxin) | ATP + Flavodoxin (reduced) - obsolete => DATP + H2O + Flavodoxin (oxidized) - obsolete | cytosol | - | (fldB and nrdD) or (nrdD and WP_072277157.1) or (fpr and fldB and nrdD and nrdG) or (fpr and nrdD and nrdG and WP_072277157.1) | -
RNTR1c2: Ribonucleoside-triphosphate reductase (ATP) (flavodoxin) | ATP + 2 Flavodoxin reduced + 2 H+ => DATP + 2 Flavodoxin semi oxidized + H2O | cytosol | - | (fldB and nrdD) or (nrdD and WP_072277157.1) or (fpr and fldB and nrdD and nrdG) or (fpr and nrdD and nrdG and WP_072277157.1) | -
RNTR2: Ribonucleoside triphosphate reductase  GTP | GTP + Reduced thioredoxin => DGTP + H2O + Oxidized thioredoxin | cytosol | 1.17.4.2 | KCR01S_RS05505 or nrdD | -
RNTR2c: Ribonucleoside-triphosphate reductase (GTP) (flavodoxin) | GTP + Flavodoxin (reduced) - obsolete => DGTP + H2O + Flavodoxin (oxidized) - obsolete | cytosol | - | (fldB and nrdD) or (nrdD and WP_072277157.1) or (fpr and fldB and nrdD and nrdG) or (fpr and nrdD and nrdG and WP_072277157.1) | -
RNTR2c2: Ribonucleoside-triphosphate reductase (GTP) (flavodoxin) | 2 Flavodoxin reduced + GTP + 2 H+ => DGTP + 2 Flavodoxin semi oxidized + H2O | cytosol | - | (fldB and nrdD) or (nrdD and WP_072277157.1) or (fpr and fldB and nrdD and nrdG) or (fpr and nrdD and nrdG and WP_072277157.1) | -